Pathway: Metabolic pathways - Calothrix sp. PCC 7507 (part 5 of 7)
KEGG pathway calo01100
Organism: Calothrix sp. PCC 7507 (Prokaryotes > Bacteria > Cyanobacteriota > Calothrix)
Derived from the reference map by orthology, which does not show that the pathway is active here.

Further reactions
Oxaloacetate + Propanoyl-CoA <=> 2-Methylcitrate. 2-Methylcitrate + CoA <=> Propanoyl-CoA + Oxaloacetate + H2O (R00931, EC 2.3.3.5). Catalysed by 2-methylcitrate synthase: Cal7507_2382.
(Z)-But-2-ene-1,2,3-tricarboxylate <=> (2S,3R)-3-Hydroxybutane-1,2,3-tricarboxylate. (2S,3R)-3-Hydroxybutane-1,2,3-tricarboxylate <=> (Z)-But-2-ene-1,2,3-tricarboxylate + H2O (R04425, EC 4.2.1.99). Catalysed by aconitate hydratase 2 / 2-methylisocitrate dehydratase: Cal7507_4078.
Oxaloacetate <=> L-Aspartate. L-Aspartate + 2-Oxoglutarate <=> Oxaloacetate + L-Glutamate (R00355, EC 2.6.1.1). Catalysed by aspartate aminotransferase: Cal7507_5408.
Anthraniloyl-CoA <=> 2-Methylquinolin-4-ol. Anthraniloyl-CoA + 2 Malonyl-CoA <=> 2-Methylquinolin-4-ol + 3 CO2 + 3 CoA (R12049, EC 2.3.1.-). Catalysed by acyl carrier protein: Cal7507_5114.
Indoleglycerol phosphate <=> Indole. Indoleglycerol phosphate <=> Indole + D-Glyceraldehyde 3-phosphate (R02340, EC 4.2.1.20). Catalysed by tryptophan synthase alpha chain: Cal7507_1538; tryptophan synthase beta chain: Cal7507_5438.
Nitrogen <=> Ammonia. 16 ATP + Nitrogen + 8 Reduced ferredoxin + 8 H+ + 16 H2O <=> 16 Orthophosphate + 16 ADP + 8 Oxidized ferredoxin + 2 Ammonia + Hydrogen (R05185, EC 1.18.6.1). Catalysed by nitrogenase molybdenum-iron protein alpha chain: Cal7507_0083; nitrogenase iron protein NifH: Cal7507_0082, Cal7507_5523; nitrogenase molybdenum-iron protein beta chain: Cal7507_0113.
Acetate <=> Acetyl phosphate. ATP + Acetate <=> ADP + Acetyl phosphate (R00315, EC 2.7.2.1). Catalysed by acetate kinase: Cal7507_3125.
Acetate <=> Acetyl-CoA. ATP + Acetate + CoA <=> AMP + Diphosphate + Acetyl-CoA (R00235, EC 6.2.1.1). Catalysed by acetyl-CoA synthetase: Cal7507_3161.
5,10-Methylenetetrahydrofolate <=> 5-Methyltetrahydrofolate. 5-Methyltetrahydrofolate + NAD+ <=> 5,10-Methylenetetrahydrofolate + NADH + H+ (R07168, EC 1.5.1.54). Catalysed by methylenetetrahydrofolate reductase (NADH): Cal7507_2228.
3-Amino-2-oxopropyl phosphate <=> Pyridoxine phosphate. 3-Amino-2-oxopropyl phosphate + 1-Deoxy-D-xylulose 5-phosphate <=> Pyridoxine phosphate + Orthophosphate + 2 H2O (R05838, EC 2.6.99.2). Catalysed by pyridoxine 5-phosphate synthase: Cal7507_2679.
Pyridoxine phosphate <=> Pyridoxal phosphate. Pyridoxine phosphate + Oxygen <=> Hydrogen peroxide + Pyridoxal phosphate (R00278, EC 1.4.3.5). Catalysed by pyridoxamine 5'-phosphate oxidase: Cal7507_3015, Cal7507_4547.
2-Dehydro-3-deoxy-6-phospho-D-gluconate <=> D-Glyceraldehyde 3-phosphate + Pyruvate (R05605, EC 4.1.2.14). Catalysed by 2-dehydro-3-deoxyphosphogluconate aldolase / (4S)-4-hydroxy-2-oxoglutarate aldolase: Cal7507_2457.
Thiamin monophosphate <=> Thiamine. Thiamin monophosphate + H2O <=> Thiamine + Orthophosphate (R02135, EC 3.1.3.1, 3.1.3.100). Catalysed by alkaline phosphatase: Cal7507_1562; ribosome biogenesis GTPase / thiamine phosphate phosphatase: Cal7507_1849.
UDP-N-acetyl-alpha-D-glucosamine <=> UDP-2-acetamido-2,6-dideoxy-beta-L-arabino-hexos-4-ulose. UDP-N-acetyl-alpha-D-glucosamine <=> UDP-2-acetamido-2,6-dideoxy-beta-L-arabino-hexos-4-ulose + H2O (R09697, EC 4.2.1.115). Catalysed by UDP-N-acetylglucosamine 4,6-dehydratase: Cal7507_5352.
2-trans,6-trans-Farnesal <=> Farnesoic acid. 2-trans,6-trans-Farnesal + NAD+ + H2O <=> Farnesoic acid + NADH + H+ (R08146, EC 1.2.1.3). Catalysed by aldehyde dehydrogenase (NAD+): Cal7507_4832.
Carbamoyl phosphate <=> N-Carbamoyl-L-aspartate. Carbamoyl phosphate + L-Aspartate <=> Orthophosphate + N-Carbamoyl-L-aspartate (R01397, EC 2.1.3.2). Catalysed by aspartate carbamoyltransferase catalytic subunit: Cal7507_3819.
N-Carbamoyl-L-aspartate <=> (S)-Dihydroorotate. (S)-Dihydroorotate + H2O <=> N-Carbamoyl-L-aspartate (R01993, EC 3.5.2.3). Catalysed by dihydroorotase: Cal7507_2313, Cal7507_4238.
Orotate + 5-Phospho-alpha-D-ribose 1-diphosphate <=> Orotidine 5'-phosphate. Orotidine 5'-phosphate + Diphosphate <=> Orotate + 5-Phospho-alpha-D-ribose 1-diphosphate (R01870, EC 2.4.2.10). Catalysed by orotate phosphoribosyltransferase: Cal7507_5365; uridine monophosphate synthetase: Cal7507_4208.
Orotidine 5'-phosphate <=> UMP. Orotidine 5'-phosphate <=> UMP + CO2 (R00965, EC 4.1.1.23). Catalysed by orotidine-5'-phosphate decarboxylase: Cal7507_4671; uridine monophosphate synthetase: Cal7507_4208.
5-Amino-6-(1-D-ribitylamino)uracil <=> 5-Amino-5-(4-hydroxybenzyl)-6-(D-ribitylimino)-5,6-dihydrouracil. 5-Amino-6-(1-D-ribitylamino)uracil + L-Tyrosine + S-Adenosyl-L-methionine <=> 5-Amino-5-(4-hydroxybenzyl)-6-(D-ribitylimino)-5,6-dihydrouracil + Iminoglycine + L-Methionine + 5'-Deoxyadenosine (R12161, EC 2.5.1.147). Catalysed by 5-amino-6-(D-ribitylamino)uracil---L-tyrosine 4-hydroxyphenyl transferase: Cal7507_2039.
5-Amino-5-(4-hydroxybenzyl)-6-(D-ribitylimino)-5,6-dihydrouracil <=> 7,8-Didemethyl-8-hydroxy-5-deazariboflavin. 5-Amino-5-(4-hydroxybenzyl)-6-(D-ribitylimino)-5,6-dihydrouracil + S-Adenosyl-L-methionine <=> 7,8-Didemethyl-8-hydroxy-5-deazariboflavin + Ammonia + L-Methionine + 5'-Deoxyadenosine (R12162, EC 4.3.1.32). Catalysed by 7,8-didemethyl-8-hydroxy-5-deazariboflavin synthase: Cal7507_3054.
7,8-Diaminononanoate <=> Dethiobiotin. ATP + 7,8-Diaminononanoate + CO2 <=> ADP + Orthophosphate + Dethiobiotin (R03182, EC 6.3.3.3). Catalysed by dethiobiotin synthetase: Cal7507_1957.
Urate <=> 5-Hydroxyisourate. Urate + NADH + H+ + Oxygen <=> 5-Hydroxyisourate + NAD+ + H2O (R09514, EC 1.14.13.113). Catalysed by FAD-dependent urate hydroxylase: Cal7507_5861.
L-Threonine <=> 2-Oxobutanoate. L-Threonine <=> 2-Oxobutanoate + Ammonia (R00996, EC 4.3.1.19). Catalysed by threonine dehydratase: Cal7507_5131.
L-Cystathionine <=> L-Cysteine. L-Cystathionine + H2O <=> L-Cysteine + Ammonia + 2-Oxobutanoate (R01001, EC 4.4.1.1). Catalysed by cystathionine gamma-lyase: Cal7507_6038.
7,8-Dihydroneopterin 3'-triphosphate <=> 6-Pyruvoyltetrahydropterin. 7,8-Dihydroneopterin 3'-triphosphate <=> 6-Pyruvoyltetrahydropterin + Triphosphate (R04286, EC 4.2.3.12). Catalysed by 6-pyruvoyltetrahydropterin/6-carboxytetrahydropterin synthase: Cal7507_0872, Cal7507_3749.
(2R)-O-Phospho-3-sulfolactate <=> (2R)-3-Sulfolactate. (2R)-O-Phospho-3-sulfolactate + H2O <=> (2R)-3-Sulfolactate + Orthophosphate (R05789, EC 3.1.3.71). Catalysed by 2-phosphosulfolactate phosphatase: Cal7507_0500, Cal7507_3310.
(2R)-3-Sulfolactate <=> 3-Sulfopyruvate. (2R)-3-Sulfolactate + NAD+ <=> 3-Sulfopyruvate + NADH + H+ (R07136, EC 1.1.1.37). Catalysed by malate dehydrogenase: Cal7507_2202.
L-Tyrosine <=> 3-(4-Hydroxyphenyl)pyruvate. L-Tyrosine + 2-Oxoglutarate <=> 3-(4-Hydroxyphenyl)pyruvate + L-Glutamate (R00734, EC 2.6.1.1, 2.6.1.9). Catalysed by aspartate aminotransferase: Cal7507_5408; histidinol-phosphate aminotransferase: Cal7507_0550, Cal7507_4789.
3-(4-Hydroxyphenyl)pyruvate <=> Homogentisate. 3-(4-Hydroxyphenyl)pyruvate + Oxygen <=> Homogentisate + CO2 (R02521, EC 1.13.11.27). Catalysed by 4-hydroxyphenylpyruvate dioxygenase: Cal7507_1158.
L-Serine <=> Pyruvate. L-Serine <=> Pyruvate + Ammonia (R00220, EC 4.3.1.19). Catalysed by threonine dehydratase: Cal7507_5131.
3-Aminopropanal <=> beta-Alanine. 3-Aminopropanal + NAD+ + H2O <=> beta-Alanine + NADH + H+ (R00904, EC 1.2.1.3). Catalysed by aldehyde dehydrogenase (NAD+): Cal7507_4832.
D-Glucose 1-phosphate <=> CDP-glucose. CTP + D-Glucose 1-phosphate <=> Diphosphate + CDP-glucose (R00956, EC 2.7.7.33). Catalysed by glucose-1-phosphate cytidylyltransferase: Cal7507_1490.
CDP-3,6-dideoxy-D-glucose <=> CDP-3,6-dideoxy-D-mannose (R04266, EC 5.1.3.10). Catalysed by CDP-paratose 2-epimerase: Cal7507_0376.
L-Histidine <=> Hercynine. L-Histidine + 3 S-Adenosyl-L-methionine + H+ <=> Hercynine + 3 S-Adenosyl-L-homocysteine (R01169, EC 2.1.1.44). Catalysed by L-histidine Nalpha-methyltransferase: Cal7507_5460.
Decaprenol phosphate + UDP-N-acetyl-D-glucosamine <=> GlcNAc-pyrophosphoryldecaprenol. UDP-N-acetyl-D-glucosamine + Decaprenol phosphate <=> UMP + GlcNAc-pyrophosphoryldecaprenol (R12075, EC 2.7.8.35). Catalysed by UDP-GlcNAc:undecaprenyl-phosphate/decaprenyl-phosphate GlcNAc-1-phosphate transferase: Cal7507_1100, Cal7507_3783.
1D-myo-Inositol 3-phosphate <=> myo-Inositol. 1D-myo-Inositol 3-phosphate + H2O <=> myo-Inositol + Orthophosphate (R01187, EC 3.1.3.25). Catalysed by myo-inositol-1(or 4)-monophosphatase: Cal7507_4931, Cal7507_5250.
N4-Acetylaminobutanal <=> 4-Acetamidobutanoate. N4-Acetylaminobutanal + NAD+ + H2O <=> 4-Acetamidobutanoate + NADH + H+ (R05050, EC 1.2.1.3). Catalysed by aldehyde dehydrogenase (NAD+): Cal7507_4832.
UDP-alpha-D-galactose <=> UDP-glucose. UDP-glucose <=> UDP-alpha-D-galactose (R00291, EC 5.1.3.2). Catalysed by UDP-glucose 4-epimerase: Cal7507_2078, Cal7507_4962.
2,5-Dioxopentanoate <=> 2-Oxoglutarate. 2,5-Dioxopentanoate + NADP+ + H2O <=> 2-Oxoglutarate + NADPH + H+ (R00264, EC 1.2.1.3). Catalysed by aldehyde dehydrogenase (NAD+): Cal7507_4832.
(S)-1-Pyrroline-5-carboxylate <=> L-Proline. L-Proline + NAD+ <=> (S)-1-Pyrroline-5-carboxylate + NADH + H+ (R01248, EC 1.5.1.2). Catalysed by pyrroline-5-carboxylate reductase: Cal7507_5675.
beta-Carotene <=> Echinenone. beta-Carotene + 2 Reduced acceptor + 2 Oxygen <=> Echinenone + 2 Acceptor + 3 H2O (R05345, EC 1.14.99.63). Catalysed by beta-carotene/zeaxanthin 4-ketolase: Cal7507_3244.
Echinenone <=> Canthaxanthin. Echinenone + 2 Reduced acceptor + 2 Oxygen <=> Canthaxanthin + 2 Acceptor + 3 H2O (R07563, EC 1.14.99.63). Catalysed by beta-carotene/zeaxanthin 4-ketolase: Cal7507_3244.
1,6-Anhydro-N-acetyl-beta-muramate <=> N-Acetylmuramic acid 6-phosphate. ATP + 1,6-Anhydro-N-acetyl-beta-muramate + H2O <=> ADP + N-Acetylmuramic acid 6-phosphate (R12755, EC 2.7.1.170). Catalysed by anhydro-N-acetylmuramic acid kinase: Cal7507_2473.
3-Phospho-D-glycerate <=> 3-Phosphonooxypyruvate. 3-Phospho-D-glycerate + NAD+ <=> 3-Phosphonooxypyruvate + NADH + H+ (R01513, EC 1.1.1.95). Catalysed by D-3-phosphoglycerate dehydrogenase / 2-oxoglutarate reductase: Cal7507_3869.
L-Arogenate <=> L-Tyrosine. L-Arogenate + NADP+ <=> L-Tyrosine + CO2 + NADPH + H+ (R00733, EC 1.3.1.78). Catalysed by arogenate dehydrogenase (NADP+): Cal7507_1077.
Phosphatidate <=> CDP-diacylglycerol. CTP + Phosphatidate <=> Diphosphate + CDP-diacylglycerol (R01799, EC 2.7.7.41). Catalysed by phosphatidate cytidylyltransferase: Cal7507_0832.
L-Arogenate <=> L-Phenylalanine. L-Arogenate <=> L-Phenylalanine + H2O + CO2 (R00691, EC 4.2.1.51). Catalysed by prephenate dehydratase: Cal7507_2935.
gamma-L-Glutamyl-L-cysteine <=> Glutathione. ATP + gamma-L-Glutamyl-L-cysteine + Glycine <=> ADP + Orthophosphate + Glutathione (R00497, EC 6.3.2.3). Catalysed by glutathione synthase: Cal7507_1680.
Starch <=> D-Glucose 1-phosphate. Starch + Orthophosphate <=> Amylose + D-Glucose 1-phosphate (R02111, EC 2.4.1.1). Catalysed by glycogen phosphorylase: Cal7507_1815; 4-alpha-glucanotransferase: Cal7507_0836.
2-Methyl-6-solanyl-1,4-benzoquinol <=> Plastoquinol-9. S-Adenosyl-L-methionine + 2-Methyl-6-solanyl-1,4-benzoquinol <=> S-Adenosyl-L-homocysteine + Plastoquinol-9 (R10709, EC 2.1.1.295). Catalysed by MPBQ/MSBQ methyltransferase: Cal7507_0565, Cal7507_4157.
GDP-4-dehydro-6-deoxy-D-mannose <=> GDP-L-fucose. GDP-L-fucose + NADP+ <=> GDP-4-dehydro-6-deoxy-D-mannose + NADPH + H+ (R05692, EC 1.1.1.271). Catalysed by GDP-L-fucose synthase: Cal7507_2061.
UDP-N-acetyl-alpha-D-glucosamine <=> UDP-N-acetyl-D-mannosamine (R00420, EC 5.1.3.14). Catalysed by UDP-N-acetylglucosamine 2-epimerase (non-hydrolysing): Cal7507_0019.
Hexadecanoic acid <=> Palmitoyl-CoA. ATP + Hexadecanoic acid + CoA <=> AMP + Palmitoyl-CoA + Diphosphate (R01280, EC 6.2.1.3). Catalysed by long-chain-fatty-acid---CoA ligase: Cal7507_4619.
Ubiquinone + NADH + H+ => Ubiquinol + NAD+. Ubiquinone + NADH + H+ + 4 H+ <=> Ubiquinol + NAD+ + 4 H+ (R11945, EC 7.1.1.2). Catalysed by NAD(P)H-quinone oxidoreductase subunit 1: Cal7507_2383; NAD(P)H-quinone oxidoreductase subunit 2: Cal7507_4743; NAD(P)H-quinone oxidoreductase subunit 4: Cal7507_0762, Cal7507_1059, Cal7507_1722, Cal7507_1936, Cal7507_2207; NAD(P)H-quinone oxidoreductase subunit 4L: Cal7507_2386; NAD(P)H-quinone oxidoreductase subunit 5: Cal7507_0761, Cal7507_1060, Cal7507_1933; NAD(P)H-quinone oxidoreductase subunit 6: Cal7507_2385; NAD(P)H-quinone oxidoreductase subunit I: Cal7507_2384; NAD(P)H-quinone oxidoreductase subunit K: Cal7507_1703; NAD(P)H-quinone oxidoreductase subunit L: Cal7507_1536; NAD(P)H-quinone oxidoreductase subunit M: Cal7507_2122; NAD(P)H-quinone oxidoreductase subunit N: Cal7507_3565.
D-Ribose 5-phosphate <=> 5-Phospho-alpha-D-ribose 1-diphosphate. ATP + D-Ribose 5-phosphate <=> AMP + 5-Phospho-alpha-D-ribose 1-diphosphate (R01049, EC 2.7.6.1). Catalysed by ribose-phosphate pyrophosphokinase: Cal7507_1994.
Plastoquinol + Oxidized plastocyanin => Plastoquinone + Reduced plastocyanin. Plastoquinol + 2 Oxidized plastocyanin + 2 H+ <=> Plastoquinone + 2 Reduced plastocyanin + 4 H+ (R03817, EC 7.1.1.6). Catalysed by cytochrome b6-f complex iron-sulfur subunit: Cal7507_1842, Cal7507_2106.
Plastoquinone + H2O => Plastoquinol + Oxygen. 2 H2O + 2 Plastoquinone + 4 hn <=> Oxygen + 2 Plastoquinol (R09503, EC 1.10.3.9). Catalysed by photosystem II P680 reaction center D1 protein: Cal7507_0264, Cal7507_0265, Cal7507_0433, Cal7507_0641, Cal7507_5072, Cal7507_6145; photosystem II P680 reaction center D2 protein: Cal7507_0258, Cal7507_3756, Cal7507_4984.
Reduced plastocyanin + Oxidized ferredoxin => Oxidized plastocyanin + Reduced ferredoxin. Reduced plastocyanin + Oxidized ferredoxin + hn <=> Oxidized plastocyanin + Reduced ferredoxin (R09542, EC 1.97.1.12). Catalysed by photosystem I P700 chlorophyll a apoprotein A1: Cal7507_0269, Cal7507_4572; photosystem I P700 chlorophyll a apoprotein A2: Cal7507_0270, Cal7507_4571; photosystem I iron-sulfur center: Cal7507_5027.
2-Oxoadipate <=> Glutaryl-CoA. 2-Oxoadipate + CoA + NAD+ <=> Glutaryl-CoA + CO2 + NADH + H+ (R01933, EC 1.2.1.-). Catalysed by dihydrolipoyl dehydrogenase: Cal7507_5463.
Malonyl-[acyl-carrier protein] + Hexadecanoyl-[acp] <=> 3-Oxostearoyl-[acp]. Hexadecanoyl-[acp] + Malonyl-[acyl-carrier protein] <=> 3-Oxostearoyl-[acp] + Acyl-carrier protein + CO2 (R07762, EC 2.3.1.179). Catalysed by 3-oxoacyl-[acyl-carrier-protein] synthase II: Cal7507_4988, Cal7507_5113.
3-Oxostearoyl-[acp] <=> (3R)-3-Hydroxyoctadecanoyl-[acyl-carrier protein]. 3-Oxostearoyl-[acp] + NADPH + H+ <=> (3R)-3-Hydroxyoctadecanoyl-[acyl-carrier protein] + NADP+ (R07763, EC 1.1.1.100). Catalysed by 3-oxoacyl-[acyl-carrier protein] reductase: Cal7507_1099.
(3R)-3-Hydroxyoctadecanoyl-[acyl-carrier protein] <=> (2E)-Octadecenoyl-[acp]. (3R)-3-Hydroxyoctadecanoyl-[acyl-carrier protein] <=> (2E)-Octadecenoyl-[acp] + H2O (R07764, EC 2.3.1.-, 4.2.1.-). Catalysed by 3-hydroxyacyl-[acyl-carrier-protein] dehydratase: Cal7507_3585.
(2E)-Octadecenoyl-[acp] <=> Octadecanoyl-[acyl-carrier protein]. (2E)-Octadecenoyl-[acp] + NADH + H+ <=> Octadecanoyl-[acyl-carrier protein] + NAD+ (R07765, EC 1.3.1.9). Catalysed by enoyl-[acyl-carrier protein] reductase I: Cal7507_2628.
Retinol <=> Retinal. Retinol + NAD+ <=> Retinal + NADH + H+ (R02124, EC 1.1.1.1). Catalysed by S-(hydroxymethyl)glutathione dehydrogenase / alcohol dehydrogenase: Cal7507_2793.
Zeaxanthin <=> Adonixanthin. Zeaxanthin + 2 Reduced acceptor + 2 Oxygen <=> Adonixanthin + 2 Acceptor + 3 H2O (R07571, EC 1.14.99.64). Catalysed by beta-carotene/zeaxanthin 4-ketolase: Cal7507_3244.
Adonixanthin <=> Astaxanthin. Adonixanthin + 2 Reduced acceptor + 2 Oxygen <=> Astaxanthin + 2 Acceptor + 3 H2O (R07573, EC 1.14.99.64). Catalysed by beta-carotene/zeaxanthin 4-ketolase: Cal7507_3244.
beta-Carotene <=> Echinenone (R12179). Catalysed by beta-carotene ketolase (CrtO type): Cal7507_3767.
Echinenone <=> Canthaxanthin (R12180). Catalysed by beta-carotene ketolase (CrtO type): Cal7507_3767.
CoA <=> Acyl-carrier protein. CoA + Apo-[acyl-carrier protein] <=> Adenosine 3',5'-bisphosphate + Acyl-carrier protein (R01625, EC 2.7.8.-). Catalysed by 4'-phosphopantetheinyl transferase: Cal7507_0990.
3-Oxopropanoate <=> beta-Alanine. beta-Alanine + 2-Oxoglutarate <=> 3-Oxopropanoate + L-Glutamate (R00908, EC 2.6.1.19). Catalysed by 4-aminobutyrate aminotransferase: Cal7507_1105.
2,5-Dichloro-4-oxohex-2-enedioate <=> 2,5-Dichloro-carboxymethylenebut-2-en-4-olide. 2,5-Dichloro-carboxymethylenebut-2-en-4-olide + H2O <=> 2,5-Dichloro-4-oxohex-2-enedioate (R06835, EC 3.1.1.45). Catalysed by carboxymethylenebutenolidase: Cal7507_2320, Cal7507_4854, Cal7507_5085.
Fumarate <=> L-Aspartate. L-Aspartate <=> Fumarate + Ammonia (R00490, EC 4.3.1.1). Catalysed by aspartate ammonia-lyase: Cal7507_2095.
L-Glutamate <=> L-Glutamine. L-Glutamine + H2O <=> L-Glutamate + Ammonia (R00256, EC 3.5.1.2, 6.3.5.5). Catalysed by glutaminase: Cal7507_4574, Cal7507_5409; carbamoyl-phosphate synthase large subunit: Cal7507_1962; carbamoyl-phosphate synthase small subunit: Cal7507_1112; phosphoribosylformylglycinamidine synthase subunit PurQ / glutaminase: Cal7507_3537.
L-Glutamate <=> D-Glutamate (R00260, EC 5.1.1.3). Catalysed by glutamate racemase: Cal7507_0888.
L-Glutamate <=> (S)-1-Pyrroline-5-carboxylate. (S)-1-Pyrroline-5-carboxylate + NAD+ + 2 H2O <=> L-Glutamate + NADH + H+ (R00707, EC 1.2.1.88). Catalysed by RHH-type transcriptional regulator, proline utilization regulon repressor / proline dehydrogenase / delta 1-pyrroline-5-carboxylate dehydrogenase: Cal7507_2206.
2-Oxoglutarate <=> L-Glutamate. L-Glutamate + NAD+ + H2O <=> 2-Oxoglutarate + Ammonia + NADH + H+ (R00243, EC 1.4.1.3). Catalysed by glutamate dehydrogenase (NAD(P)+): Cal7507_5008.
Glycine + 2-Oxoglutarate <=> Glyoxylate + L-Glutamate. Glycine + H2O + Oxygen <=> Glyoxylate + Ammonia + Hydrogen peroxide (R00366, EC 1.4.3.3). Catalysed by D-amino-acid oxidase: Cal7507_5135.
(4R)-4-Hydroxy-2-oxoglutarate <=> L-erythro-4-Hydroxyglutamate. L-erythro-4-Hydroxyglutamate + 2-Oxoglutarate <=> (4R)-4-Hydroxy-2-oxoglutarate + L-Glutamate (R05052, EC 2.6.1.1). Catalysed by aspartate aminotransferase: Cal7507_5408.
L-erythro-4-Hydroxyglutamate <=> L-1-Pyrroline-3-hydroxy-5-carboxylate. L-1-Pyrroline-3-hydroxy-5-carboxylate + NAD+ + 2 H2O <=> L-erythro-4-Hydroxyglutamate + NADH + H+ (R04444, EC 1.2.1.88). Catalysed by RHH-type transcriptional regulator, proline utilization regulon repressor / proline dehydrogenase / delta 1-pyrroline-5-carboxylate dehydrogenase: Cal7507_2206.
L-erythro-4-Hydroxyglutamate <=> L-1-Pyrroline-3-hydroxy-5-carboxylate. L-1-Pyrroline-3-hydroxy-5-carboxylate + NADP+ + 2 H2O <=> L-erythro-4-Hydroxyglutamate + NADPH + H+ (R04445, EC 1.2.1.88). Catalysed by RHH-type transcriptional regulator, proline utilization regulon repressor / proline dehydrogenase / delta 1-pyrroline-5-carboxylate dehydrogenase: Cal7507_2206.
L-erythro-4-Hydroxyglutamate <=> L-4-Hydroxyglutamate semialdehyde. L-erythro-4-Hydroxyglutamate + NADH + H+ <=> L-4-Hydroxyglutamate semialdehyde + NAD+ + H2O (R05051, EC 1.2.1.88). Catalysed by RHH-type transcriptional regulator, proline utilization regulon repressor / proline dehydrogenase / delta 1-pyrroline-5-carboxylate dehydrogenase: Cal7507_2206.
Glyoxylate <=> Glycolate. Glycolate + Acceptor <=> Glyoxylate + Reduced acceptor (R00476, EC 1.1.99.14). Catalysed by glycolate dehydrogenase FAD-linked subunit: Cal7507_2747; glycolate dehydrogenase FAD-binding subunit: Cal7507_1033; glycolate dehydrogenase iron-sulfur subunit: Cal7507_1032.
L-Serine + Glyoxylate <=> Glycine + Hydroxypyruvate. L-Serine + Pyruvate <=> Hydroxypyruvate + L-Alanine (R00585, EC 2.6.1.51). Catalysed by alanine-glyoxylate transaminase / serine-glyoxylate transaminase / serine-pyruvate transaminase: Cal7507_0547.
Glycine <=> L-Threonine. L-Threonine <=> Glycine + Acetaldehyde (R00751, EC 4.1.2.48). Catalysed by threonine aldolase: Cal7507_0774.
L-Aspartate <=> N-Acetyl-L-aspartate. N-Acetyl-L-aspartate + H2O <=> Acetate + L-Aspartate (R00488, EC 3.5.1.15). Catalysed by aspartoacylase: Cal7507_0678.
Acetate <=> Acetyl adenylate. ATP + Acetate <=> Diphosphate + Acetyl adenylate (R00316, EC 6.2.1.1). Catalysed by acetyl-CoA synthetase: Cal7507_3161.
Acetyl adenylate <=> Acetyl-CoA. Acetyl adenylate + CoA <=> AMP + Acetyl-CoA (R00236, EC 6.2.1.1). Catalysed by acetyl-CoA synthetase: Cal7507_3161.
Acetaldehyde <=> Acetate. Acetaldehyde + NAD+ + H2O <=> Acetate + NADH + H+ (R00710, EC 1.2.1.3). Catalysed by aldehyde dehydrogenase (NAD+): Cal7507_4832.
Methylphosphonate <=> alpha-D-Ribose 1-methylphosphonate 5-triphosphate. ATP + Methylphosphonate <=> alpha-D-Ribose 1-methylphosphonate 5-triphosphate + Adenine (R10185, EC 2.7.8.37). Catalysed by alpha-D-ribose 1-methylphosphonate 5-triphosphate synthase subunit PhnL: Cal7507_4461; alpha-D-ribose 1-methylphosphonate 5-triphosphate synthase subunit PhnI: Cal7507_4455; alpha-D-ribose 1-methylphosphonate 5-triphosphate synthase subunit PhnH: Cal7507_4453; alpha-D-ribose 1-methylphosphonate 5-triphosphate synthase subunit PhnG: Cal7507_4452.
alpha-D-Ribose 1-methylphosphonate 5-triphosphate <=> alpha-D-Ribose 1-methylphosphonate 5-phosphate. alpha-D-Ribose 1-methylphosphonate 5-triphosphate + H2O <=> alpha-D-Ribose 1-methylphosphonate 5-phosphate + Diphosphate (R10186, EC 3.6.1.63). Catalysed by alpha-D-ribose 1-methylphosphonate 5-triphosphate diphosphatase: Cal7507_4457, Cal7507_4462.
alpha-D-Ribose 1-methylphosphonate 5-phosphate <=> alpha-D-Ribose 1,2-cyclic phosphate 5-phosphate. alpha-D-Ribose 1-methylphosphonate 5-phosphate + S-Adenosyl-L-methionine + Reduced acceptor <=> alpha-D-Ribose 1,2-cyclic phosphate 5-phosphate + Methane + L-Methionine + 5'-Deoxyadenosine + Acceptor (R10204, EC 4.7.1.1). Catalysed by alpha-D-ribose 1-methylphosphonate 5-phosphate C-P lyase: Cal7507_4459.
Pyruvate <=> (R)-Lactate. (R)-Lactate + NAD+ <=> Pyruvate + NADH + H+ (R00704, EC 1.1.1.28). Catalysed by D-lactate dehydrogenase: Cal7507_0237.
Pyruvate <=> L-Cysteine. L-Cysteine + H2O <=> Hydrogen sulfide + Pyruvate + Ammonia (R00782, EC 4.4.1.1). Catalysed by cystathionine gamma-lyase: Cal7507_6038.
L-Cystine <=> Thiocysteine. L-Cystine + H2O <=> Pyruvate + Ammonia + Thiocysteine (R02408, EC 4.4.1.1). Catalysed by cystathionine gamma-lyase: Cal7507_6038.
L-Cysteate <=> 3-Sulfopyruvate. L-Cysteate + 2-Oxoglutarate <=> 3-Sulfopyruvate + L-Glutamate (R02433, EC 2.6.1.1). Catalysed by aspartate aminotransferase: Cal7507_5408.
D-Alanine <=> D-Alanyl-D-alanine. ATP + 2 D-Alanine <=> ADP + Orthophosphate + D-Alanyl-D-alanine (R01150, EC 6.3.2.4). Catalysed by D-alanine-D-alanine ligase: Cal7507_5010, Cal7507_5507.
Pyruvate <=> Mercaptopyruvate. Mercaptopyruvate + Thioredoxin <=> Hydrogen sulfide + Pyruvate + Thioredoxin disulfide (R03105, EC 2.8.1.2). Catalysed by thiosulfate/3-mercaptopyruvate sulfurtransferase: Cal7507_1765, Cal7507_4785, Cal7507_5099.
3-Sulfinylpyruvate <=> 3-Sulfino-L-alanine. 3-Sulfino-L-alanine + 2-Oxoglutarate <=> 3-Sulfinylpyruvate + L-Glutamate (R02619, EC 2.6.1.1). Catalysed by aspartate aminotransferase: Cal7507_5408.
L-Cysteine + [Enzyme]-cysteine <=> [Enzyme]-S-sulfanylcysteine. [Enzyme]-cysteine + L-Cysteine <=> [Enzyme]-S-sulfanylcysteine + L-Alanine (R07460, EC 2.8.1.7). Catalysed by cysteine desulfurase: Cal7507_0079, Cal7507_0572, Cal7507_3103, Cal7507_4946.
Mercaptopyruvate <=> L-Cysteine. L-Cysteine + 2-Oxoglutarate <=> Mercaptopyruvate + Glutamate (R00896, EC 2.6.1.1). Catalysed by aspartate aminotransferase: Cal7507_5408.
Methylglyoxal <=> Hydroxyacetone. Methylglyoxal + NADPH + H+ <=> Hydroxyacetone + NADP+ (R02528, EC 1.1.1.-). Catalysed by NADP-dependent alcohol dehydrogenase: Cal7507_4197.
Phosphoenolpyruvate <=> Pyruvate. Nucleoside triphosphate + Pyruvate <=> NDP + Phosphoenolpyruvate (R02320, EC 2.7.1.40). Catalysed by pyruvate kinase: Cal7507_5304, Cal7507_5653.
Oxaloacetate <=> L-Aspartate. L-Aspartate + H2O + Oxygen <=> Oxaloacetate + Ammonia + Hydrogen peroxide (R00357, EC 1.4.3.16). Catalysed by L-aspartate oxidase: Cal7507_5269.
2-Oxoglutarate <=> Succinyl-CoA. 2-Oxoglutarate + CoA + NAD+ <=> Succinyl-CoA + CO2 + NADH + H+ (R08549, EC 1.2.1.105). Catalysed by dihydrolipoyl dehydrogenase: Cal7507_5463.
D-Glutamate <=> D-Glutamine. D-Glutamine + H2O <=> D-Glutamate + Ammonia (R01579, EC 3.5.1.2). Catalysed by glutaminase: Cal7507_4574, Cal7507_5409; phosphoribosylformylglycinamidine synthase subunit PurQ / glutaminase: Cal7507_3537.
trans,trans-Farnesyl diphosphate <=> Squalene. 2 trans,trans-Farnesyl diphosphate + NADPH + H+ <=> Squalene + 2 Diphosphate + NADP+ (R06223, EC 2.5.1.21). Catalysed by farnesyl-diphosphate farnesyltransferase: Cal7507_4175.
trans,trans-Farnesyl diphosphate <=> (1E,4S,5E,7R)-Germacra-1(10),5-dien-11-ol. trans,trans-Farnesyl diphosphate + H2O <=> (1E,4S,5E,7R)-Germacra-1(10),5-dien-11-ol + Diphosphate (R07647, EC 4.2.3.22). Catalysed by germacradienol/geosmin synthase: Cal7507_2995.
(S)-3-Hydroxyisobutyrate <=> (S)-Methylmalonate semialdehyde. (S)-3-Hydroxyisobutyrate + NAD+ <=> (S)-Methylmalonate semialdehyde + NADH + H+ (R05066, EC 1.1.1.31). Catalysed by 3-hydroxyisobutyrate dehydrogenase: Cal7507_5795.
(S)-Methylmalonate semialdehyde <=> Methylmalonate. (S)-Methylmalonate semialdehyde + NAD+ + H2O <=> Methylmalonate + NADH + H+ (R03869, EC 1.2.1.3). Catalysed by aldehyde dehydrogenase (NAD+): Cal7507_4832.
Phenylpyruvate <=> 2-Hydroxyphenylacetate. Phenylpyruvate + Oxygen <=> 2-Hydroxyphenylacetate + CO2 (R01372, EC 1.13.11.27). Catalysed by 4-hydroxyphenylpyruvate dioxygenase: Cal7507_1158.
Phenylpyruvate <=> 2-Hydroxy-3-phenylpropenoate (R01378, EC 5.3.2.1). Catalysed by phenylpyruvate tautomerase: Cal7507_0789.
2-Phenylacetamide <=> Phenylacetic acid. 2-Phenylacetamide + H2O <=> Phenylacetic acid + Ammonia (R02540, EC 3.5.1.4). Catalysed by amidase: Cal7507_1830, Cal7507_3265.
3-(4-Hydroxyphenyl)pyruvate <=> 2-Hydroxy-3-(4-hydroxyphenyl)propenoate (R03342, EC 5.3.2.1). Catalysed by phenylpyruvate tautomerase: Cal7507_0789.
(S)-4-Hydroxymandelate <=> 4-Hydroxyphenylglyoxylate. (S)-4-Hydroxymandelate + Oxygen <=> 4-Hydroxyphenylglyoxylate + Hydrogen peroxide (R06633, EC 1.1.3.46). Catalysed by 4-hydroxymandelate oxidase: Cal7507_4047.
Itaconate <=> Itaconyl-CoA. ATP + Itaconate + CoA <=> ADP + Orthophosphate + Itaconyl-CoA (R02404, EC 6.2.1.5). Catalysed by succinyl-CoA synthetase alpha subunit: Cal7507_2577; succinyl-CoA synthetase beta subunit: Cal7507_2576.
D-Ribulose 5-phosphate <=> D-Ribulose. ATP + D-Ribulose <=> ADP + D-Ribulose 5-phosphate (R01526, EC 2.7.1.47). Catalysed by D-ribulokinase: Cal7507_1431.
GTP <=> Guanosine 3'-diphosphate 5'-triphosphate. ATP + GTP <=> AMP + Guanosine 3'-diphosphate 5'-triphosphate (R00429, EC 2.7.6.5). Catalysed by GTP diphosphokinase / guanosine-3',5'-bis(diphosphate) 3'-diphosphatase: Cal7507_2281.
Guanosine 3'-diphosphate 5'-triphosphate <=> Guanosine 3',5'-bis(diphosphate). Guanosine 3'-diphosphate 5'-triphosphate + H2O <=> Guanosine 3',5'-bis(diphosphate) + Orthophosphate (R03409, EC 3.6.1.11, 3.6.1.40). Catalysed by exopolyphosphatase / guanosine-5'-triphosphate,3'-diphosphate pyrophosphatase: Cal7507_4902.
Guanosine 3',5'-bis(diphosphate) <=> GDP. Guanosine 3',5'-bis(diphosphate) + H2O <=> GDP + Diphosphate (R00336, EC 3.1.7.2). Catalysed by GTP diphosphokinase / guanosine-3',5'-bis(diphosphate) 3'-diphosphatase: Cal7507_2281.
GDP <=> GTP. GTP + Pyruvate <=> GDP + Phosphoenolpyruvate (R00430, EC 2.7.1.40). Catalysed by pyruvate kinase: Cal7507_5304, Cal7507_5653.
GTP <=> 3',5'-Cyclic GMP. GTP <=> 3',5'-Cyclic GMP + Diphosphate (R00434, EC 4.6.1.1). Catalysed by adenylate cyclase: Cal7507_0388, Cal7507_1580, Cal7507_3295, Cal7507_3590, Cal7507_4032, Cal7507_4642, Cal7507_4992, Cal7507_5150.
Xanthosine 5'-phosphate <=> Xanthosine. Xanthosine 5'-phosphate + H2O <=> Xanthosine + Orthophosphate (R02719, EC 3.1.3.5). Catalysed by 5'/3'-nucleotidase: Cal7507_2734, Cal7507_3437.
GTP <=> dGTP. dGTP + Thioredoxin disulfide + H2O <=> GTP + Thioredoxin (R02020, EC 1.17.4.2). Catalysed by ribonucleotide reductase, class II: Cal7507_4553.
dGTP <=> dGMP. dGTP + H2O <=> dGMP + Diphosphate (R01855, EC 3.6.1.-). Catalysed by XTP/dITP diphosphohydrolase: Cal7507_5376.
Deoxyguanosine <=> dGMP. dGMP + H2O <=> Deoxyguanosine + Orthophosphate (R01968, EC 3.1.3.5). Catalysed by 5'/3'-nucleotidase: Cal7507_2734, Cal7507_3437.
Tetrahydrofolate <=> 10-Formyltetrahydrofolate. 10-Formyltetrahydrofolate + H2O <=> Formate + Tetrahydrofolate (R00944, EC 3.5.1.10). Catalysed by formyltetrahydrofolate deformylase: Cal7507_1092.
Folinic acid <=> 5,10-Methenyltetrahydrofolate. ATP + Folinic acid + H+ <=> ADP + Orthophosphate + 5,10-Methenyltetrahydrofolate (R02301, EC 6.3.3.2). Catalysed by 5-formyltetrahydrofolate cyclo-ligase: Cal7507_2049.
Tetrahydrofolate <=> 10-Formyltetrahydrofolate. L-Methionyl-tRNA + 10-Formyltetrahydrofolate <=> Tetrahydrofolate + N-Formylmethionyl-tRNA (R03940, EC 2.1.2.9). Catalysed by methionyl-tRNA formyltransferase: Cal7507_5025.
Tetrahydrofolate <=> 5,10-Methenyltetrahydrofolate. 5'-Phosphoribosylglycinamide + 5,10-Methenyltetrahydrofolate + H2O <=> 5'-Phosphoribosyl-N-formylglycinamide + Tetrahydrofolate (R04326, EC 2.1.2.2). Catalysed by phosphoribosylglycinamide formyltransferase 1: Cal7507_4085.
L-Methionine <=> Methanethiol. O-Acetyl-L-homoserine + Methanethiol <=> L-Methionine + Acetate (R00651, EC 2.5.1.49). Catalysed by O-acetylhomoserine (thiol)-lyase: Cal7507_2344.
Thiosulfate <=> Sulfite. Thiosulfate + Cyanide ion <=> Sulfite + Thiocyanate (R01931, EC 2.8.1.1). Catalysed by thiosulfate/3-mercaptopyruvate sulfurtransferase: Cal7507_1765, Cal7507_4785, Cal7507_5099.
